A KEGG organism pathway
Organism: Leuconostoc kimchii (Prokaryotes > Bacteria > Bacilli > Leuconostoc)
The steps and any description are KEGG's general ones. This genome's genes are matched to them by orthology.
Only part of this genome's gene assignments is listed here.

[Reaction sequence 1]
Step 1: ADP => dADP. dADP + Thioredoxin disulfide + H2O <=> Thioredoxin + ADP (R02017, EC 1.17.4.1). Catalysed by ribonucleoside-diphosphate reductase alpha chain: LKI_06745; ribonucleoside-diphosphate reductase beta chain: LKI_06755.
Step 2: dADP <=> dATP. ATP + dADP <=> ADP + dATP (R01137, EC 2.7.4.6). Catalysed by nucleoside-diphosphate kinase: LKI_08065.
Step 3: New starting compound: GDP => dGDP. dGDP + Thioredoxin disulfide + H2O <=> GDP + Thioredoxin (R02019, EC 1.17.4.1). Catalysed by ribonucleoside-diphosphate reductase alpha chain: LKI_06745; ribonucleoside-diphosphate reductase beta chain: LKI_06755.
Step 4: dGDP <=> dGTP. ATP + dGDP <=> ADP + dGTP (R01857, EC 2.7.4.6). Catalysed by nucleoside-diphosphate kinase: LKI_08065.
Step 5: New starting compound: CDP => dCDP. dCDP + Thioredoxin disulfide + H2O <=> Thioredoxin + CDP (R02024, EC 1.17.4.1). Catalysed by ribonucleoside-diphosphate reductase alpha chain: LKI_06745; ribonucleoside-diphosphate reductase beta chain: LKI_06755.
Step 6: dCDP <=> dCTP. ATP + dCDP <=> ADP + dCTP (R02326, EC 2.7.4.6). Catalysed by nucleoside-diphosphate kinase: LKI_08065.
Step 7: New starting compound: UDP <=> dUDP. dUDP + Thioredoxin disulfide + H2O <=> Thioredoxin + UDP (R02018, EC 1.17.4.1). Catalysed by ribonucleoside-diphosphate reductase alpha chain: LKI_06745; ribonucleoside-diphosphate reductase beta chain: LKI_06755.
Step 8: dUDP <=> dUTP. ATP + dUDP <=> ADP + dUTP (R02331, EC 2.7.4.6). Catalysed by nucleoside-diphosphate kinase: LKI_08065.

[Reaction sequence 2]
Step 1: UDP <=> dUDP. Reaction R02018 (LKI_06745, LKI_06755), as in step 7 of reaction sequence 1.
Step 2: dUDP <=> dUTP. Reaction R02331 (LKI_08065), as in step 8 of reaction sequence 1.
Step 3: dUTP => dUMP. dUTP + H2O <=> dUMP + Diphosphate (R02100, EC 3.6.1.23). Catalysed by dUTP diphosphatase: LKI_04310.
Step 4: dUMP => dTMP. dUMP + 5,10-Methylenetetrahydrofolate <=> Dihydrofolate + dTMP (R02101, EC 2.1.1.45). Catalysed by thymidylate synthase: LKI_07915.
Step 5: dTMP => dTDP. ATP + dTMP <=> ADP + dTDP (R02094, EC 2.7.4.9). Catalysed by dTMP kinase: LKI_06935.
Step 6: dTDP <=> dTTP. ATP + dTDP <=> ADP + dTTP (R02093, EC 2.7.4.6). Catalysed by nucleoside-diphosphate kinase: LKI_08065.

[Reaction sequence 3]
Step 1: UMP <=> UDP. ATP + UMP <=> ADP + UDP (R00158, EC 2.7.4.22). Catalysed by uridylate kinase: LKI_01195.
Step 2: UDP <=> UTP. ATP + UDP <=> ADP + UTP (R00156, EC 2.7.4.6). Catalysed by nucleoside-diphosphate kinase: LKI_08065.
Step 3: UTP => CTP. ATP + UTP + Ammonia <=> ADP + Orthophosphate + CTP (R00571, EC 6.3.4.2). Catalysed by CTP synthase: LKI_07825. Alternatively: ATP + UTP + L-Glutamine + H2O <=> ADP + Orthophosphate + CTP + L-Glutamate (R00573, EC 6.3.4.2). Catalysed by CTP synthase: LKI_07825.
Step 4: CTP <=> CDP. ATP + CDP <=> ADP + CTP (R00570, EC 2.7.4.6). Catalysed by nucleoside-diphosphate kinase: LKI_08065.

[Reaction sequence 4]
Step 1: IMP => N6-(1,2-Dicarboxyethyl)-AMP. GTP + IMP + L-Aspartate <=> GDP + Orthophosphate + N6-(1,2-Dicarboxyethyl)-AMP (R01135, EC 6.3.4.4). Catalysed by adenylosuccinate synthase: LKI_08210.
Step 2: N6-(1,2-Dicarboxyethyl)-AMP => AMP. N6-(1,2-Dicarboxyethyl)-AMP <=> Fumarate + AMP (R01083, EC 4.3.2.2). Catalysed by adenylosuccinate lyase: LKI_01570.
Step 3: AMP <=> ADP. ATP + AMP <=> 2 ADP (R00127, EC 2.7.4.3). Catalysed by adenylate kinase: LKI_06615.
Step 4: ADP <=> ATP. ATP + NDP <=> ADP + Nucleoside triphosphate (R00331, EC 2.7.4.6). Catalysed by nucleoside-diphosphate kinase: LKI_08065.

[Reaction sequence 5 (genes listed for only part of it)]
Step 1: IMP => Xanthosine 5'-phosphate. Reaction R01130.
Step 2: Xanthosine 5'-phosphate => GMP. ATP + Xanthosine 5'-phosphate + Ammonia <=> AMP + Diphosphate + GMP (R01230, EC 6.3.5.2). Catalysed by GMP synthase (glutamine-hydrolysing): guaA (LKI_02000). Alternatively: ATP + Xanthosine 5'-phosphate + L-Glutamine + H2O <=> AMP + Diphosphate + GMP + L-Glutamate (R01231, EC 6.3.5.2). Catalysed by GMP synthase (glutamine-hydrolysing): guaA.
Step 3: GMP <=> GDP. ATP + GMP <=> ADP + GDP (R00332, EC 2.7.4.8). Catalysed by guanylate kinase: LKI_04780.
Step 4: GDP <=> GTP. ATP + GDP <=> ADP + GTP (R00330, EC 2.7.4.6). Catalysed by nucleoside-diphosphate kinase: LKI_08065.

[Further reactions]
* IMP => Inosine. IMP + H2O <=> Inosine + Orthophosphate (R01126, EC 3.1.3.5). Catalysed by 5'-nucleotidase: LKI_08530.
* AMP => Adenosine. AMP + H2O <=> Adenosine + Orthophosphate (R00183, EC 3.1.3.5). Catalysed by 5'-nucleotidase: LKI_08530.
* GMP => Guanosine. GMP + H2O <=> Guanosine + Orthophosphate (R01227, EC 3.1.3.5). Catalysed by 5'-nucleotidase: LKI_08530.
* Adenine <=> AMP. AMP + Diphosphate <=> Adenine + 5-Phospho-alpha-D-ribose 1-diphosphate (R00190, EC 2.4.2.7). Catalysed by adenine phosphoribosyltransferase: LKI_08715.
* Adenine => Hypoxanthine. Adenine + H2O <=> Hypoxanthine + Ammonia (R01244, EC 3.5.4.2). Catalysed by adenine deaminase: LKI_01515.
* Hypoxanthine => IMP. IMP + Diphosphate <=> Hypoxanthine + 5-Phospho-alpha-D-ribose 1-diphosphate (R01132, EC 2.4.2.8). Catalysed by hypoxanthine phosphoribosyltransferase: LKI_01565.
* dGMP => Deoxyguanosine. dGMP + H2O <=> Deoxyguanosine + Orthophosphate (R01968, EC 3.1.3.5). Catalysed by 5'-nucleotidase: LKI_08530.
* Guanine => GMP. GMP + Diphosphate <=> Guanine + 5-Phospho-alpha-D-ribose 1-diphosphate (R01229, EC 2.4.2.22, 2.4.2.8). Catalysed by hypoxanthine phosphoribosyltransferase: LKI_01565; xanthine phosphoribosyltransferase: LKI_03015.
* dGMP <=> dGDP. ATP + dGMP <=> ADP + dGDP (R02090, EC 2.7.4.8). Catalysed by guanylate kinase: LKI_04780.
* Uracil => UMP. UMP + Diphosphate <=> Uracil + 5-Phospho-alpha-D-ribose 1-diphosphate (R00966, EC 2.4.2.9). Catalysed by uracil phosphoribosyltransferase: LKI_02295; pyrimidine operon attenuation protein / uracil phosphoribosyltransferase: LKI_09055.
* UMP => Uridine. UMP + H2O <=> Uridine + Orthophosphate (R00963, EC 3.1.3.5). Catalysed by 5'-nucleotidase: LKI_08530.
* Uridine => UMP. ATP + Uridine <=> ADP + UMP (R00964, EC 2.7.1.48). Catalysed by uridine kinase: LKI_02725.
* Uridine => UMP. GTP + Uridine <=> GDP + UMP (R00968, EC 2.7.1.48). Catalysed by uridine kinase: LKI_02725.
* CMP => Cytidine. CMP + H2O <=> Cytidine + Orthophosphate (R00511, EC 3.1.3.5). Catalysed by 5'-nucleotidase: LKI_08530.
* Cytidine => CMP. ATP + Cytidine <=> ADP + CMP (R00513, EC 2.7.1.48). Catalysed by uridine kinase: LKI_02725.
* CMP <=> CDP. ATP + CMP <=> ADP + CDP (R00512, EC 2.7.4.25). Catalysed by CMP/dCMP kinase: LKI_09440.
* Cytidine => CMP. GTP + Cytidine <=> GDP + CMP (R00517, EC 2.7.1.48). Catalysed by uridine kinase: LKI_02725.
* Cytidine => Uridine. Cytidine + H2O <=> Uridine + Ammonia (R01878, EC 3.5.4.5). Catalysed by cytidine deaminase: LKI_05455.
* dCMP => dUMP. dCMP + H2O <=> dUMP + Ammonia (R01663, EC 3.5.4.12). Catalysed by dCMP deaminase: LKI_07920.
* dUMP => dUDP. ATP + dUMP <=> ADP + dUDP (R02098, EC 2.7.4.9). Catalysed by dTMP kinase: LKI_06935.
* dUMP => Deoxyuridine. dUMP + H2O <=> Deoxyuridine + Orthophosphate (R02102, EC 3.1.3.5). Catalysed by 5'-nucleotidase: LKI_08530.
* Deoxyuridine => dUMP. ATP + Deoxyuridine <=> ADP + dUMP (R02099, EC 2.7.1.21). Catalysed by thymidine kinase: LKI_07190.
* dCMP => Deoxycytidine. dCMP + H2O <=> Deoxycytidine + Orthophosphate (R01664, EC 3.1.3.5). Catalysed by 5'-nucleotidase: LKI_08530.
* dCMP <=> dCDP. ATP + dCMP <=> ADP + dCDP (R01665, EC 2.7.4.25). Catalysed by CMP/dCMP kinase: LKI_09440.
* Deoxycytidine => Deoxyuridine. Deoxycytidine + H2O <=> Deoxyuridine + Ammonia (R02485, EC 3.5.4.5). Catalysed by cytidine deaminase: LKI_05455.
* dTMP => Thymidine. dTMP + H2O <=> Thymidine + Orthophosphate (R01569, EC 3.1.3.5). Catalysed by 5'-nucleotidase: LKI_08530.
* Thymidine => dTMP. ATP + Thymidine <=> ADP + dTMP (R01567, EC 2.7.1.21). Catalysed by thymidine kinase: LKI_07190.
* Xanthine => Xanthosine 5'-phosphate. Xanthosine 5'-phosphate + Diphosphate <=> Xanthine + 5-Phospho-alpha-D-ribose 1-diphosphate (R02142, EC 2.4.2.22, 2.4.2.8). Catalysed by hypoxanthine phosphoribosyltransferase: LKI_01565; xanthine phosphoribosyltransferase: LKI_03015.
* Xanthosine 5'-phosphate => Xanthosine. Xanthosine 5'-phosphate + H2O <=> Xanthosine + Orthophosphate (R02719, EC 3.1.3.5). Catalysed by 5'-nucleotidase: LKI_08530.
* ATP => dATP. ATP + Formate <=> dATP + CO2 + H2O (R11634, EC 1.1.98.6). Catalysed by ribonucleoside-triphosphate reductase (formate): LKI_07845, LKI_07850.
* GTP => dGTP. GTP + Formate <=> dGTP + CO2 + H2O (R11633, EC 1.1.98.6). Catalysed by ribonucleoside-triphosphate reductase (formate): LKI_07845, LKI_07850.
* UTP => dUTP. UTP + Formate <=> dUTP + CO2 + H2O (R11635, EC 1.1.98.6). Catalysed by ribonucleoside-triphosphate reductase (formate): LKI_07845, LKI_07850.
* CTP => dCTP. CTP + Formate <=> dCTP + CO2 + H2O (R11636, EC 1.1.98.6). Catalysed by ribonucleoside-triphosphate reductase (formate): LKI_07845, LKI_07850.
* dIDP <=> dITP. ATP + dIDP <=> ADP + dITP (R03530, EC 2.7.4.6). Catalysed by nucleoside-diphosphate kinase: LKI_08065.
* 2'-Deoxyinosine 5'-phosphate => Deoxyinosine. 2'-Deoxyinosine 5'-phosphate + H2O <=> Deoxyinosine + Orthophosphate (R12958, EC 3.1.3.5). Catalysed by 5'-nucleotidase: LKI_08530.
* IDP <=> ITP. ATP + IDP <=> ADP + ITP (R00722, EC 2.7.4.6). Catalysed by nucleoside-diphosphate kinase: LKI_08065.
* dAMP <=> dADP. ATP + dAMP <=> ADP + dADP (R01547, EC 2.7.4.3). Catalysed by adenylate kinase: LKI_06615.
* dAMP => Deoxyadenosine. dAMP + H2O <=> Deoxyadenosine + Orthophosphate (R02088, EC 3.1.3.5). Catalysed by 5'-nucleotidase: LKI_08530.

This pathway is Nucleotide metabolism - Leuconostoc kimchii.
KEGG pathway lki01232
Class: Pathway map

[Modules complete in this genome]
* Adenine ribonucleotide biosynthesis, IMP => ADP,ATP (M00049)
* Pyrimidine ribonucleotide biosynthesis, UMP => UDP/UTP,CDP/CTP (M00052)
* Deoxyribonucleotide biosynthesis, ADP/GDP/CDP/UDP => dATP/dGTP/dCTP/dUTP (M00053)
* Pyrimidine deoxyribonucleotide biosynthesis, UDP => dTTP (M00938)
